De Novo Triacylglycerol Biosynthesis TG(a-21:0/16:0/i-22:0) (SMP0103158, PW104198)

Organism: Mus musculus
Category: Metabolic

Summary
A triglyceride (TG, triacylglycerol, TAG, or triacylglyceride) is an ester derived from glycerol and three fatty acids. Triglycerides are the main constituents of body fat in humans and other animals, as well as vegetable fat. They are also present in the blood to enable the bidirectional transference of adipose fat and blood glucose from the liver, and are a major component of human skin oils (Wikipedia). De novo biosynthesis of triglycerides is also known as the phosphatidic acid pathway, and it is mainly associated with the liver and adipose tissue. All membrane-localized enzymes are coloured dark green in the image. First, dihydroxyacetone phosphate (or glycerone phosphate) from glycolysis is used by the cytosolic enzyme glycerol-3-phosphate dehydrogenase [NAD(+)] to synthesize sn-glycerol 3-phosphate. Second, the mitochondrial outer membrane enzyme glycerol-3-phosphate acyltransferase esterifies an acyl-group to the sn-1 position of sn-glycerol 3-phosphate to form 1-acyl-sn-glycerol 3-phosphate (lysophosphatidic acid or LPA). The next three steps are localized to the endoplasmic reticulum membrane. The enzyme 1-acyl-sn-glycerol-3-phosphate acyltransferase converts LPA into phosphatidic acid (1,2-diacyl-sn-glycerol 3-phosphate) by esterifying an acyl-group to the sn-2 position of the glycerol backbone. Next, magnesium-dependent phosphatidate phosphatase catalyzes the conversion of phosphatidic acid into diacylglycerol. Last, the enzyme diacylglycerol O-acyltransferase synthesizes triacylglycerol from diacylglycerol and a fatty acyl-CoA.

Proteins
Diacylglycerol O-acyltransferase 1 (Dgat1, Q9Z2A7); Glycerol-3-phosphate acyltransferase 1, mitochondrial (Gpam, Q61586); Phosphatidate phosphatase LPIN1 (Lpin1, Q91ZP3); 1-acyl-sn-glycerol-3-phosphate acyltransferase beta (Agpat2, Q8K3K7); Glycerol-3-phosphate dehydrogenase [NAD(+)], cytoplasmic (Gpd1, P13707)

Metabolites
Anteisoheneicosanoyl-CoA; Coenzyme A; DG(a-21:0/16:0/0:0); Dihydroxyacetone phosphate; Glycerol 3-phosphate; Hydrogen Ion; Isodocosanoyl-CoA; LPA(a-21:0/0:0); NAD; NADH; PA(a-21:0/16:0); Palmityl-CoA; Phosphate; TG(a-21:0/16:0/i-22:0); Water

Steps
1. NADH + Dihydroxyacetone phosphate + Hydrogen Ion => NAD + Glycerol 3-phosphate; enzyme: Glycerol-3-phosphate dehydrogenase [NAD(+)], cytoplasmic (Gpd1)
2. Anteisoheneicosanoyl-CoA + Glycerol 3-phosphate => Coenzyme A + LPA(a-21:0/0:0); enzyme: Glycerol-3-phosphate acyltransferase 1, mitochondrial (Gpam)
3. Transport: LPA(a-21:0/0:0) [Mitochondrial Outer Membrane] => LPA(a-21:0/0:0) [Endoplasmic Reticulum Membrane]
4. Palmityl-CoA + LPA(a-21:0/0:0) => Coenzyme A + PA(a-21:0/16:0); enzyme: 1-acyl-sn-glycerol-3-phosphate acyltransferase beta (Agpat2)
5. Water + PA(a-21:0/16:0) => DG(a-21:0/16:0/0:0) + Phosphate; enzyme: Phosphatidate phosphatase LPIN1 (Lpin1)
6. DG(a-21:0/16:0/0:0) + Isodocosanoyl-CoA => Coenzyme A + TG(a-21:0/16:0/i-22:0); enzyme: Diacylglycerol O-acyltransferase 1 (Dgat1)

Linked pathways
Glycolysis via Dihydroxyacetone phosphate